EMBL GEMs Desulfovibrio desulfuricans subsp desulfuricans DSM 642: Reactions with no subsystem
Organism: Desulfovibrio desulfuricans subsp desulfuricans DSM 642
13 reactions and 12 genes.

- Acetaldehyde + H+ + Nicotinamide adenine dinucleotide phosphate - reduced → Ethanol + Nicotinamide adenine dinucleotide phosphate in the cytosol. Alcohol dehydrogenase (ethanol, NADP) (EC 1.1.1.71), encoded by J8J02_RS06475 [WP_022659268_1].
- Nicotinamide adenine dinucleotide + 1-Propanol ⇌ H+ + Nicotinamide adenine dinucleotide - reduced + Propanal in the cytosol. Alcohol dehydrogenase (propanol) (EC 1.1.1.202), encoded by J8J02_RS11500 [WP_022659618_1].
- Arsenate + Reduced thioredoxin → Arsenite + H2O + Oxidized thioredoxin in the cytosol. Arsenate reductase (thioredoxin) (EC 1.20.4.4), no gene assigned.
- LL-2,6-Diaminoheptanedioate + 2-Oxoglutarate → L-Glutamate + H+ + H2O + 2,3,4,5-Tetrahydrodipicolinate in the cytosol. LL-diaminopimelate aminotransferase (EC 2.6.1.83), encoded by J8J02_RS08735 [WP_022658686_1].
- 0.000215957 10-Formyltetrahydrofolate + 0.497466 L-Alanine + 0.000215957 S-Adenosyl-L-methionine + 0.286451 L-Arginine + 0.233442 L-Asparagine + 0.233442 L-Aspartate + 52.4155 ATP + 0.00504062 Calcium + 0.00504062 Chloride + 0.000557809 Coenzyme A + 9.68419e-05 Co2+ + 0.129292 CTP + 0.000686609 Cu2+ + 0.0886878 L-Cysteine + 0.0253397 DATP + 0.0261638 DCTP + 0.0261638 DGTP + 0.0253397 DTTP + 0.000215957 Flavin adenine dinucleotide oxidized + 0.00650293 Fe2+ + 0.00756142 Fe3+ + 0.254849 L-Glutamine + 0.254849 L-Glutamate + 0.59329 Glycine + 0.208303 GTP + 47.0666 H2O + 0.0917461 L-Histidine + 0.281354 L-Isoleucine + 0.189029 Potassium + 0.436303 L-Leucine + 0.332324 L-Lysine + 0.148832 L-Methionine + 0.00840103 Magnesium + 0.000215957 5,10-Methylenetetrahydrofolate + 0.000669178 Mn2+ + 9.68419e-05 Menaquinol 8 + 0.00177318 Nicotinamide adenine dinucleotide + 0.000432883 Nicotinamide adenine dinucleotide phosphate + 0.179414 L-Phenylalanine + 0.214074 L-Proline + 0.000215957 Pyridoxal 5'-phosphate + 0.000215957 Riboflavin + 0.208977 L-Serine + 0.004201 Sulfate + 0.000215957 5,6,7,8-Tetrahydrofolate + 0.000215957 Thiamine diphosphate + 0.245675 L-Threonine + 0.0550478 L-Tryptophan + 0.133541 L-Tyrosine + 0.0968419 Undecaprenyl-diphospho-N-acetylmuramoyl-(N-acetylglucosamine)-L-ala-D-glu-meso-2,6-diaminopimeloyl-D-ala-D-ala + 0.139553 UTP + 0.409798 L-Valine + 0.000330231 Zinc → 52.2462 ADP + 52.2462 H+ + 52.242 Phosphate + 0.749462 Diphosphate in the cytosol. Biomass reaction, no gene assigned.
- 5-Formamido-1-(5-phospho-D-ribosyl)imidazole-4-carboxamide → H2O + IMP in the cytosol. IMP cyclohydrolase (EC 3.5.4.10), encoded by J8J02_RS03760 [WP_022658052_1].
- (S)-2-Acetolactate + H+ + Nicotinamide adenine dinucleotide phosphate - reduced → (R)-2,3-Dihydroxy-3-methylbutanoate + Nicotinamide adenine dinucleotide phosphate in the cytosol. Acetohydroxy acid isomeroreductase (EC 1.1.1.86), encoded by ilvC [WP_022659635_1].
- 2 Reduced glutathione + S-Sulfo-L-cysteine ⇌ L-Cysteine + Oxidized glutathione + H+ + Sulfite in the cytosol. SCYSSL, no gene assigned.
- Acetaldehyde + H2O + Ferredoxin (oxidized form 4:2) → Acetate + 3 H+ + Ferredoxin (reduced form 4:2) in the cytosol. Acetaldehyde:ferredoxin oxidoreductase, encoded by WP_022658496.1.
- H+ + Nicotinamide adenine dinucleotide - reduced + 2 Nicotinamide adenine dinucleotide phosphate + Ferredoxin (reduced form 4:2) → Nicotinamide adenine dinucleotide + 2 Nicotinamide adenine dinucleotide phosphate - reduced + Ferredoxin (oxidized form 4:2) in the cytosol. Ferredoxin : nadp reductase, encoded by gltA [WP_022657760_1].
- 2 S-Adenosyl-L-methionine + Coproporphyrinogen III + 2 Nicotinamide adenine dinucleotide phosphate - reduced + 2 Ferredoxin (oxidized form 4:2) → 2 CO2 + 2 5'-Deoxyadenosine + 2 H+ + 2 L-Methionine + 2 Nicotinamide adenine dinucleotide phosphate + Protoporphyrinogen IX + 2 Ferredoxin (reduced form 4:2) in the cytosol. Oxygen Independent coproporphyrinogen-III oxidase, encoded by WP_027180785.1.
- 16 ATP + 16 H2O + 4 Ferredoxin (reduced form 4:2) + Nitrogen → 16 ADP + 6 H+ + H2 + 2 Ammonium + 16 Phosphate + 4 Ferredoxin (oxidized form 4:2) in the cytosol. Nitrogenase, encoded by J8J02_RS06415 [WP_022659256_1] and nifD [WP_022659257_1] and nifH [WP_022659260_1].
- Coenzyme A + Pyruvate + Ferredoxin (oxidized form 4:2) ⇌ Acetyl-CoA + CO2 + H+ + Ferredoxin (reduced form 4:2) in the cytosol. Pyruvate synthase, encoded by nifJ [WP_022659721_1].